Andres (Talon-Jost/SynCom): L-glutamine biosynthesis I
Organism: an organism or community that the file does not name
3 reactions and 1 gene.

1. L-Glutamate:ammonia ligase (ADP-forming) (rxn00187_c0), EC 6.3.1.2
   NH3 + ATP + L-Glutamate -> Phosphate + H+ + ADP + L-Glutamine  (cytosol)
   Genes: gnl_DSMZ_unitig_0_quiver_consensus_458479_457076

2. glutamine synthetase, putative (rxn31278_c0), EC 6.3.1.2
   NH3 + ATP + Undecaprenyl-diphospho-N-acetylmuramoyl-(N-acetylglucosamine)-L-alanyl-D-glutamyl-L-lysyl-D-alanyl-D-alanine -> Phosphate + H+ + ADP + Undecaprenyl-diphospho-N-acetylmuramoyl-(N-acetylglucosamine)-L-alanyl-D-glutaminyl-L-lysyl-D-alanyl-D-alanine  (cytosol)
   Genes: gnl_DSMZ_unitig_0_quiver_consensus_458479_457076

3. glutamine synthetase, putative (rxn31279_c0), EC 6.3.1.2
   NH3 + ATP + Undecaprenyl-diphospho-N-acetylmuramoyl--N-acetylglucosamine-L-ala-D-glu-meso-2-6-diaminopimeloyl-D-ala-D-ala -> Phosphate + H+ + ADP + Undecaprenyl-diphospho-N-acetylmuramoyl-(N-acetylglucosamine)-L-alanyl-D-glutaminyl-meso-2,6-diaminopimeloyl-D-alanyl-D-alanine  (cytosol)
   Genes: gnl_DSMZ_unitig_0_quiver_consensus_458479_457076